One subsystem of SRR9275128.asm1 (Gibbons-Lab/2021_microbiome_course_data), a genome-scale metabolic model of an organism or community that the file does not name: 5 reactions and 4 genes.
The model file names no subsystems; reactions are grouped by the subsystem or pathway that their identifiers have in BiGG, VMH, KEGG or MetaCyc, so a group may be only a fragment of its pathway.

1. Galactose-6-phosphate isomerase
   D-Galactose 6-phosphate <-> D-Tagatose 6-phosphate  (cytosol)

2. CT6PT
   CTP + D-Tagatose 6-phosphate -> CDP + H+ + D-Tagatose 1,6-biphosphate  (cytosol)
   Genes: k141_131_76

3. UT6PT
   D-Tagatose 6-phosphate + UTP -> H+ + D-Tagatose 1,6-biphosphate + UDP  (cytosol)
   Genes: k141_131_76

4. Aldose 1-epimerase (galactose), EC 5.1.3.3
   Beta D-Galactose -> D-Galactose  (cytosol)
   Genes: k141_146_170 or k141_36_3

5. Raffinose galactohydrolase, EC 3.2.1.22
   H2O + Raffinose -> D-Galactose + Sucrose  (cytosol)
   Genes: k141_31_4

Subsystem: Galactose metabolism